One subsystem of 883158.3 (emmamglass/ProbioticsAndWomensHealth), a genome-scale metabolic model of Prevotella micans F0438: 3 reactions and 3 genes.
The model file names no subsystems; reactions are grouped by the subsystem or pathway that their identifiers have in BiGG, VMH, KEGG or MetaCyc, so a group may be only a fragment of its pathway.
The model names genes by KEGG entries, such as poc:NCTC13071_01711. These are probably homologs, not this organism's own genes.

reaction | equation | compartment | EC | gene rule | PMID
L-Aspartate 1-Carboxy-Lyase (Beta-Alanine-Forming) | L-Aspartate + H+ => beta-Alanine + CO2 | cytosol | 4.1.1.11, 4.1.1.15 | poc:NCTC13071_01711 | -
Pantoate:Beta-Alanine Ligase (Amp-Forming) | beta-Alanine + Pantoate + ATP => PAN + PPi + AMP + 2 H+ | cytosol | 6.3.2.1 | pdn:HMPREF9137_2405 | -
Propanoyl-Coa:(Acceptor) 2,3-Oxidoreductase | Acrylyl-CoA + FADH2 => FAD + Propionyl-CoA | cytosol | 1.3.99.3 | lbi:LEPBI_I1259 | -

Subsystem: beta-Alanine metabolism